A KEGG organism pathway
Organism: Staphylococcus aureus subsp. aureus LGA251 (MRSA) (Prokaryotes > Bacteria > Bacilli > Staphylococcus)
Projected from a reference pathway through KEGG orthologs, so not all of it need apply to this organism.

[Reaction sequence 1]
(1) Acetyl-CoA + Oxaloacetate <=> Citrate. Citrate + CoA <=> Acetyl-CoA + H2O + Oxaloacetate (R00351, EC 2.3.3.5). Catalysed by 2-methylcitrate synthase: citZ (SARLGA251_15870).
(2) Citrate <=> Isocitrate. Citrate <=> cis-Aconitate + H2O (R01325, EC 4.2.1.3). Catalysed by aconitate hydratase A / 2-methylisocitrate dehydratase: citB (SARLGA251_12580). Then: Isocitrate <=> cis-Aconitate + H2O (R01900, EC 4.2.1.3). Catalysed by aconitate hydratase A / 2-methylisocitrate dehydratase: citB. Alternatively: Citrate <=> Isocitrate (R01324, EC 4.2.1.3). Catalysed by aconitate hydratase A / 2-methylisocitrate dehydratase: citB.
(3) Isocitrate => 2-Oxoglutarate. Isocitrate + NADP+ <=> Oxalosuccinate + NADPH + H+ (R01899, EC 1.1.1.42). Catalysed by isocitrate dehydrogenase: citC (SARLGA251_15860). Then: Oxalosuccinate <=> 2-Oxoglutarate + CO2 (R00268, EC 1.1.1.42). Catalysed by isocitrate dehydrogenase: citC. Alternatively: Isocitrate + NADP+ <=> 2-Oxoglutarate + CO2 + NADPH + H+ (R00267, EC 1.1.1.42). Catalysed by isocitrate dehydrogenase: citC.
(4) 2-Oxoglutarate + Enzyme N6-(lipoyl)lysine => [Dihydrolipoyllysine-residue succinyltransferase] S-succinyldihydrolipoyllysine. 2-Oxoglutarate + Thiamin diphosphate <=> 3-Carboxy-1-hydroxypropyl-ThPP + CO2 (R00621, EC 1.2.4.2). Catalysed by 2-oxoglutarate dehydrogenase E1 component: odhA (SARLGA251_13300). Then: 3-Carboxy-1-hydroxypropyl-ThPP + Enzyme N6-(lipoyl)lysine <=> [Dihydrolipoyllysine-residue succinyltransferase] S-succinyldihydrolipoyllysine + Thiamin diphosphate (R03316, EC 1.2.4.2). Catalysed by 2-oxoglutarate dehydrogenase E1 component: odhA. Alternatively: 2-Oxoglutarate + Enzyme N6-(lipoyl)lysine <=> [Dihydrolipoyllysine-residue succinyltransferase] S-succinyldihydrolipoyllysine + CO2 (R01700, EC 1.2.4.2). Catalysed by 2-oxoglutarate dehydrogenase E1 component: odhA.
(5) [Dihydrolipoyllysine-residue succinyltransferase] S-succinyldihydrolipoyllysine <=> Succinyl-CoA + Enzyme N6-(dihydrolipoyl)lysine. Succinyl-CoA + Enzyme N6-(dihydrolipoyl)lysine <=> CoA + [Dihydrolipoyllysine-residue succinyltransferase] S-succinyldihydrolipoyllysine (R02570, EC 2.3.1.61). Catalysed by 2-oxoglutarate dehydrogenase E2 component (dihydrolipoamide succinyltransferase): odhB (SARLGA251_13290).
(6) Enzyme N6-(dihydrolipoyl)lysine <=> Enzyme N6-(lipoyl)lysine. Enzyme N6-(dihydrolipoyl)lysine + NAD+ <=> Enzyme N6-(lipoyl)lysine + NADH + H+ (R07618, EC 1.8.1.4). Catalysed by dihydrolipoyl dehydrogenase: pdhD (SARLGA251_10090), bfmBC (SARLGA251_14250).
- Alternative to steps 4-5: 2-Oxoglutarate <=> Succinyl-CoA. 2 Reduced ferredoxin + Succinyl-CoA + CO2 + 2 H+ <=> 2 Oxidized ferredoxin + 2-Oxoglutarate + CoA (R01197, EC 1.2.7.11, 1.2.7.3). Catalysed by 2-oxoglutarate/2-oxoacid ferredoxin oxidoreductase subunit alpha: SARLGA251_12000; 2-oxoglutarate/2-oxoacid ferredoxin oxidoreductase subunit beta: SARLGA251_12010.
(7) Succinyl-CoA <=> Succinate. ATP + Succinate + CoA <=> ADP + Orthophosphate + Succinyl-CoA (R00405, EC 6.2.1.5). Catalysed by succinyl-CoA synthetase alpha subunit: SARLGA251_11570; succinyl-CoA synthetase beta subunit: SARLGA251_11560.
(8) Succinate <=> Fumarate. Quinone + Succinate <=> Hydroquinone + Fumarate (R02164, EC 1.3.5.1). Catalysed by succinate dehydrogenase flavoprotein subunit: sdhA (SARLGA251_10600); succinate dehydrogenase iron-sulfur subunit: sdhB (SARLGA251_10610); succinate dehydrogenase cytochrome b subunit: sdhC (SARLGA251_10590).
(9) Fumarate <=> (S)-Malate. (S)-Malate <=> Fumarate + H2O (R01082, EC 4.2.1.2). Catalysed by fumarate hydratase, class II: citG (SARLGA251_17340).
(10) (S)-Malate => Oxaloacetate. (S)-Malate + Quinone <=> Oxaloacetate + Hydroquinone (R00361, EC 1.1.5.4). Catalysed by malate dehydrogenase (quinone): mqo1 (SARLGA251_21510), mqo2 (SARLGA251_23800).

[Reaction sequence 2]
(1) Pyruvate + Thiamin diphosphate => 2-(alpha-Hydroxyethyl)thiamine diphosphate. Pyruvate + Thiamin diphosphate <=> 2-(alpha-Hydroxyethyl)thiamine diphosphate + CO2 (R00014, EC 1.2.4.1). Catalysed by pyruvate dehydrogenase E1 component subunit alpha: pdhA (SARLGA251_10060); pyruvate dehydrogenase E1 component subunit beta: pdhB (SARLGA251_10070).
(2) 2-(alpha-Hydroxyethyl)thiamine diphosphate + Enzyme N6-(lipoyl)lysine <=> [Dihydrolipoyllysine-residue acetyltransferase] S-acetyldihydrolipoyllysine + Thiamin diphosphate (R03270, EC 1.2.4.1). Catalysed by pyruvate dehydrogenase E1 component subunit alpha: pdhA; pyruvate dehydrogenase E1 component subunit beta: pdhB.
(3) [Dihydrolipoyllysine-residue acetyltransferase] S-acetyldihydrolipoyllysine <=> Acetyl-CoA + Enzyme N6-(dihydrolipoyl)lysine. Acetyl-CoA + Enzyme N6-(dihydrolipoyl)lysine <=> CoA + [Dihydrolipoyllysine-residue acetyltransferase] S-acetyldihydrolipoyllysine (R02569, EC 2.3.1.12). Catalysed by pyruvate dehydrogenase E2 component (dihydrolipoyllysine-residue acetyltransferase): pdhC (SARLGA251_10080).
- Alternative to steps 1-3: Pyruvate => Acetyl-CoA. Pyruvate + CoA + NAD+ <=> Acetyl-CoA + CO2 + NADH + H+ (R00209, EC 1.2.1.104). Catalysed by pyruvate dehydrogenase E1 component subunit alpha: pdhA; pyruvate dehydrogenase E1 component subunit beta: pdhB; dihydrolipoyl dehydrogenase: pdhD, bfmBC; pyruvate dehydrogenase E2 component (dihydrolipoyllysine-residue acetyltransferase): pdhC. Alternatively: 2 Reduced ferredoxin + Acetyl-CoA + CO2 + 2 H+ <=> 2 Oxidized ferredoxin + Pyruvate + CoA (R01196, EC 1.2.7.11). Catalysed by 2-oxoglutarate/2-oxoacid ferredoxin oxidoreductase subunit alpha: SARLGA251_12000; 2-oxoglutarate/2-oxoacid ferredoxin oxidoreductase subunit beta: SARLGA251_12010.
(4) Enzyme N6-(dihydrolipoyl)lysine <=> Enzyme N6-(lipoyl)lysine. Reaction R07618 (pdhD, bfmBC), as in step 6 of reaction sequence 1.

[Further reactions]
- Oxaloacetate => Phosphoenolpyruvate. ATP + Oxaloacetate <=> ADP + Phosphoenolpyruvate + CO2 (R00341, EC 4.1.1.49). Catalysed by phosphoenolpyruvate carboxykinase (ATP): pckA (SARLGA251_16750).
- Pyruvate => Oxaloacetate. ATP + Pyruvate + HCO3- <=> ADP + Orthophosphate + Oxaloacetate (R00344, EC 6.4.1.1). Catalysed by pyruvate carboxylase: SARLGA251_10270.

Name of this pathway: Citrate cycle (TCA cycle) - Staphylococcus aureus subsp. aureus LGA251 (MRSA)
KEGG pathway suf00020
Class: Metabolism > Carbohydrate metabolism

[Modules complete in this genome]
- Citrate cycle, first carbon oxidation, oxaloacetate => 2-oxoglutarate (M00010)
- Citrate cycle, second carbon oxidation, 2-oxoglutarate => oxaloacetate (M00011)
- Gluconeogenesis, oxaloacetate => fructose-6P (M00003)
- Citrate cycle (TCA cycle, Krebs cycle) (M00009)
- Pyruvate oxidation, pyruvate => acetyl-CoA (M00307)
